Pathway: Glyoxylate and dicarboxylate metabolism - Clostridioides difficile 630Derm
KEGG pathway pdf00630
Organism: Clostridioides difficile 630Derm (Prokaryotes > Bacteria > Clostridia > Clostridioides)
Derived from the reference map by orthology, which does not show that the pathway is active here.
Class: Metabolism > Carbohydrate metabolism

Reactions:
* Acetyl-CoA => Acetoacetyl-CoA. 2 Acetyl-CoA <=> CoA + Acetoacetyl-CoA (R00238, EC 2.3.1.9). Catalysed by acetyl-CoA C-acetyltransferase: CD630DERM_29700, thlA2 (CD630DERM_26760), thlA1 (CD630DERM_10590).
* 2-Phosphoglycolate => Glycolate. 2-Phosphoglycolate + H2O <=> Glycolate + Orthophosphate (R01334, EC 3.1.3.18). Catalysed by phosphoglycolate phosphatase: CD630DERM_25730, CD630DERM_36050.
* Glycine => L-Serine. 5,10-Methylenetetrahydrofolate + Glycine + H2O <=> Tetrahydrofolate + L-Serine (R00945, EC 2.1.2.1). Catalysed by glycine hydroxymethyltransferase: glyA1 (CD630DERM_28340), glyA (CD630DERM_27260).
* Glycine => Ammonia. Glycine + Tetrahydrofolate + NAD+ <=> 5,10-Methylenetetrahydrofolate + Ammonia + CO2 + NADH + H+ (R01221, EC 1.4.1.27). Catalysed by glycine cleavage system P protein (glycine dehydrogenase) subunit 1: gcvTPA (CD630DERM_16570); glycine cleavage system P protein (glycine dehydrogenase) subunit 2: gcvPB (CD630DERM_16580); dihydrolipoyl dehydrogenase: acoL (CD630DERM_00390), CD630DERM_07230; glycine cleavage system H protein: gcvH (CD630DERM_07290).
* Citrate <=> cis-Aconitate. Citrate <=> cis-Aconitate + H2O (R01325, EC 4.2.1.3). Catalysed by aconitate hydratase: acnB (CD630DERM_08330).
* cis-Aconitate <=> Isocitrate. Isocitrate <=> cis-Aconitate + H2O (R01900, EC 4.2.1.3). Catalysed by aconitate hydratase: acnB.
* L-Glutamate => L-Glutamine. ATP + L-Glutamate + Ammonia <=> ADP + Orthophosphate + L-Glutamine (R00253, EC 6.3.1.2). Catalysed by glutamine synthetase: glnA (CD630DERM_13430).
* D-Glycerate <=> 2-Hydroxy-3-oxopropanoate. D-Glycerate + NAD+ <=> 2-Hydroxy-3-oxopropanoate + NADH + H+ (R01745, EC 1.1.1.60). Catalysed by 2-hydroxy-3-oxopropionate reductase: garR (CD630DERM_28130).
* D-Glycerate <=> 2-Hydroxy-3-oxopropanoate. D-Glycerate + NADP+ <=> 2-Hydroxy-3-oxopropanoate + NADPH + H+ (R01747, EC 1.1.1.60). Catalysed by 2-hydroxy-3-oxopropionate reductase: garR.
* D-Glycerate => 2-Phospho-D-glycerate. D-Glycerate + ATP <=> 2-Phospho-D-glycerate + ADP (R08572, EC 2.7.1.165). Catalysed by glycerate 2-kinase: garK (CD630DERM_30840).
* 4-Hydroxy-2-oxoglutarate <=> Pyruvate + Glyoxylate (R00470, EC 4.1.3.42). Catalysed by 2-dehydro-3-deoxyphosphogluconate aldolase / (4S)-4-hydroxy-2-oxoglutarate aldolase: CD630DERM_36260.

Compounds on the reference map, across all species:
Oxygen; CO2; Ammonia; Pyruvate; Acetyl-CoA; L-Glutamate; 2-Oxoglutarate; Hydrogen peroxide; Acetate; Oxaloacetate; Glycine; Succinate; Glyoxylate; Formate; L-Glutamine; L-Serine; Succinyl-CoA; Propanoyl-CoA; Glycerone phosphate; Butanoyl-CoA; (S)-Malate; Citrate; Glycolate; Hydroxypyruvate; 3-Phospho-D-glycerate; Oxalate; D-Glycerate; Glycolaldehyde; Isocitrate; Oxalyl-CoA; Acetoacetyl-CoA; cis-Aconitate; meso-Tartaric acid; 2-Phospho-D-glycerate; (S)-Methylmalonyl-CoA; Formyl-CoA; Crotonoyl-CoA; Pentanoyl-CoA; (R,R)-Tartaric acid; Dihydroxyfumarate; 2-Phosphoglycolate; 4-Hydroxy-2-oxoglutarate; 2-Hydroxy-3-oxopropanoate; D-Ribulose 1,5-bisphosphate; (R)-Methylmalonyl-CoA; Ethylene glycol; Mesaconate; 3-Ethylmalate; 3-Oxalomalate; 3-Propylmalate; Formyl phosphate; 2-Hydroxy-3-oxoadipate; 2-Hydroxy-3-oxosuccinate; trans-2,3-Epoxysuccinate; (R)-3-Hydroxybutanoyl-CoA; L-threo-3-Methylaspartate; L-Malyl-CoA; L-erythro-3-Methylmalyl-CoA; 2-Methylfumaryl-CoA; N-Formylderivatives; (2S)-Ethylmalonyl-CoA; (2S)-Methylsuccinyl-CoA; (2R)-Ethylmalonyl-CoA; D-Ribulose 1-phosphate

Related pathways:
* Glycolysis / Gluconeogenesis; Citrate cycle (TCA cycle); Pentose phosphate pathway; Ascorbate and aldarate metabolism; Fatty acid degradation; Purine metabolism; Alanine, aspartate and glutamate metabolism; Glycine, serine and threonine metabolism; Pyruvate metabolism; Carbon fixation by Calvin cycle; Vitamin B6 metabolism; Nitrogen metabolism
